Cardiolipin Biosynthesis CL(15:0/a-21:0/i-22:0/23:0) (SMP0222844)

Organism: Homo sapiens
Category: Metabolite Pathway / Metabolic

Description:
Cardiolipin (CL) is an important component of the inner mitochondrial membrane where it constitutes about 20% of the total lipid composition. It is essential for the optimal function of numerous enzymes that are involved in mitochondrial energy metabolism (Wikipedia). Cardiolipin biosynthesis occurs mainly in the mitochondria, but there also exists an alternative synthesis route for CDP-diacylglycerol that takes place in the endoplasmic reticulum. This second route may supplement this pathway. All membrane-localized enzymes are coloured dark green in the image. First, dihydroxyacetone phosphate (or glycerone phosphate) from glycolysis is used by the cytosolic enzyme glycerol-3-phosphate dehydrogenase [NAD(+)] to synthesize sn-glycerol 3-phosphate. Second, the mitochondrial outer membrane enzyme glycerol-3-phosphate acyltransferase esterifies an acyl-group to the sn-1 position of sn-glycerol 3-phosphate to form 1-acyl-sn-glycerol 3-phosphate (lysophosphatidic acid or LPA). Third, the enzyme 1-acyl-sn-glycerol-3-phosphate acyltransferase converts LPA into phosphatidic acid (PA or 1,2-diacyl-sn-glycerol 3-phosphate) by esterifying an acyl-group to the sn-2 position of the glycerol backbone. PA is then transferred to the inner mitochondrial membrane to continue cardiolipin synthesis. Fourth, magnesium-dependent phosphatidate cytidylyltransferase catalyzes the conversion of PA into CDP-diacylglycerol. Fifth, CDP-diacylglycerol--glycerol-3-phosphate 3-phosphatidyltransferase synthesizes phosphatidylglycerophosphate (PGP). Sixth, phosphatidylglycerophosphatase and protein-tyrosine phosphatase dephosphorylates PGP to form phosphatidylglycerol (PG). Last, cardiolipin synthase catalyzes the synthesis of cardiolipin by transferring a phosphatidyl group from a second CDP-diacylglycerol to PG. It requires a divalent metal cation cofactor.

Proteins:
Glycerol-3-phosphate dehydrogenase [NAD(+)], cytoplasmic (GPD1, P21695); 1-Acyl-sn-glycerol-3-phosphate acyltransferase epsilon (AGPAT5, Q9NUQ2); Phosphatidate cytidylyltransferase 2 (CDS2, O95674); CDP-diacylglycerol--glycerol-3-phosphate 3-phosphatidyltransferase, mitochondrial (PGS1, Q32NB8); Phosphatidylglycerophosphatase and protein-tyrosine phosphatase 1 (PTPMT1, Q8WUK0); Cardiolipin synthase (CRLS1, Q9UJA2); Glycerol-3-phosphate acyltransferase

Genes in the diagram:
GPAM

Metabolites:
CDP-DG(15:0/15:0); Coenzyme A; Cytidine monophosphate; Cytidine triphosphate; Dihydroxyacetone phosphate; Glycerol 3-phosphate; Hydrogen Ion; LysoPA(15:0/0:0); NAD; NADH; Oleoyl-CoA; PA(15:0/15:0); PG(16:0/16:0); PGP(15:0/15:0); Phosphate; Pyrophosphate; Tetradecanoyl-CoA ; Water

Reactions among these elements:
1. Dihydroxyacetone phosphate + NADH => Glycerol 3-phosphate + NAD; enzyme: Glycerol-3-phosphate dehydrogenase [NAD(+)], cytoplasmic (GPD1)
2. CDP-DG(15:0/15:0) + Glycerol 3-phosphate => PGP(15:0/15:0) + Cytidine monophosphate; enzyme: CDP-diacylglycerol--glycerol-3-phosphate 3-phosphatidyltransferase, mitochondrial

References:
PMID 16678169, PMID 21173190, PMID 22409430, PMID 16460752, PMID 24549054, PMID 7772607, PMID 14702039, PMID 17974005